Arachidonic acid metabolism in Neisseria meningitidis serogroup B (strain MC58)
Subsystem of Path2Models BMID000000140712, a genome-scale metabolic model of Neisseria meningitidis serogroup B (strain MC58). It holds 4 reactions and 4 genes.
The model assigns no subsystems; reactions are grouped by the KEGG pathway of their KEGG reaction, so a group may be only a fragment of its pathway. Arrows are two-way because the pipeline did not curate directions.

1. Glutathione: 15-HPETE oxidoreductase (MNXR17089_i), EC 1.11.1.9
   15(S)-HPETE(1-) + 2 glutathione <=> glutathione disulfide(2-) + H2O + 15(S)-HETE(1-)  (intracellular)
   Genes: NMB1621
   KEGG R07035

2. Glutathione: 5-HPETE oxidoreductase (MNXR60350_i), EC 1.11.1.9
   2 glutathione + 5(S)-HPTE <=> glutathione disulfide(2-) + H2O + 5-hydroxy-6E,8Z,11Z,14Z-icosatetraenoate  (intracellular)
   Genes: NMB1621
   KEGG R07034

3. Phosphatidylcholine 2-acylhydrolase (MNXR48431_i), EC 3.1.1.4
   arachidonate + 1-acylglycerophosphocholine <=> a 1,2-diacyl-sn-glycero-3-phosphocholine + H2O  (intracellular)
   Genes: NMB0464
   KEGG R01317

4. (5-Glutamyl)-peptide:amino-acid 5-glutamyltransferase (MNXR59551_i), EC 2.3.2.2
   H(+) + an L-amino acid + leukotriene C4 <=> 5-L-glutamyl amino acid + leukotriene D4  (intracellular)
   Genes: NMB1057 or MetaCyc_GHGG_1094_MONOMER
   KEGG R03867